Path2Models BMID000000142701: Galactose metabolism
Organism: Listeria monocytogenes SLCC2376
12 reactions and 17 genes.
The model assigns no subsystems; reactions are grouped by the KEGG pathway of their KEGG reaction, so a group may be only a fragment of its pathway. Arrows are two-way because the pipeline did not curate directions.

- alpha-D-glucose 6-phosphate(2-) ⇌ alpha-D-glucose 1-phosphate(2-) in the intracellular. alpha-D-Glucose 1-phosphate 1,6-phosphomutase (EC 5.4.2.10, 5.4.2.2, 5.4.2.5, 5.4.2.6, 5.4.2.8), encoded by LMOSLCC2376_2368.
- H(+) + diphosphate(3-) + UDP-D-glucose(2-) ⇌ H(+) + UTP (3-) + alpha-D-glucose 1-phosphate(2-) in the intracellular. UTP:alpha-D-glucose-1-phosphate uridylyltransferase (EC 2.7.7.9), encoded by LMOSLCC2376_1049.
- 2 H(+) + D-tagatose 1,6-bisphosphate + UDP ⇌ UTP (3-) + D-tagatofuranose 6-phosphate(2-) in the intracellular. UTP:D-Tagatose 6-phosphate 1-phosphotransferase (EC 2.7.1.11), encoded by LMOSLCC2376_1528.
- H(+) + D-tagatose 1,6-bisphosphate + ADP ⇌ ATP + D-tagatofuranose 6-phosphate(2-) in the intracellular. ATP:D-tagatose-6-phosphate 1-phosphotransferase (EC 2.7.1.11, 2.7.1.144, 2.7.1.145, 2.7.1.56), encoded by LMOSLCC2376_1528.
- 2 H(+) + D-tagatose 1,6-bisphosphate + CDP ⇌ CTP(3-) + D-tagatofuranose 6-phosphate(2-) in the intracellular. CTP:D-Tagatose 6-phosphate 1-phosphotransferase (EC 2.7.1.11), encoded by LMOSLCC2376_1528.
- 2 H(+) + D-tagatose 1,6-bisphosphate + IDP ⇌ ITP(3-) + D-tagatofuranose 6-phosphate(2-) in the intracellular. ITP:D-Tagatose 6-phosphate 1-phosphotransferase (EC 2.7.1.11), encoded by LMOSLCC2376_1528.
- H(+) + alpha-D-glucose 6-phosphate(2-) + ADP ⇌ ATP + alpha-D-glucose in the intracellular. ATP:alpha-D-glucose 6-phosphotransferase (EC 2.7.1.1, 2.7.1.2), encoded by LMOSLCC2376_1293.
- H2O + alpha-D-glucose 6-phosphate(2-) ⇌ phosphate + alpha-D-glucose in the intracellular. alpha-D-Glucose 6-phosphate phosphohydrolase (EC 3.1.3.9), encoded by LMOSLCC2376_1293.
- 2 H(+) + galactitol 1-phosphate + Protein histidine ⇌ galactitol + Protein N(pi)-phospho-L-histidine in the intracellular. Protein-N(pai)-phosphohistidine:sugar N(pai)-phosphotransferase (EC 2.7.1.69), encoded by LMOSLCC2376_0482 or LMOSLCC2376_0486 or LMOSLCC2376_0487 or LMOSLCC2376_2052 or LMOSLCC2376_2053 or LMOSLCC2376_2054 or LMOSLCC2376_2562 or LMOSLCC2376_2563 or LMOSLCC2376_2564.
- D-tagatose 1,6-bisphosphate ⇌ D-glyceraldehyde 3-phosphate + glycerone phosphate in the intracellular. D-tagatose 1,6-bisphosphate D-glyceraldehyde-3-phosphate-lyase (glycerone-phosphate-forming) (EC 4.1.2.40), encoded by LMOSLCC2376_0518.
- sucrose + H2O ⇌ beta-D-fructofuranose + D-glucopyranose in the intracellular. sucrose glucohydrolase (EC 3.2.1.10, 3.2.1.20, 3.2.1.26, 3.2.1.48), encoded by LMOSLCC2376_0154 or LMOSLCC2376_0155.
- UDP-D-glucose(2-) ⇌ UDP-alpha-D-galactose in the intracellular. UDP-glucose 4-epimerase (EC 5.1.3.2), encoded by LMOSLCC2376_2370.

Genes: LMOSLCC2376_2368, LMOSLCC2376_1293, LMOSLCC2376_1049, LMOSLCC2376_0482, LMOSLCC2376_0486, LMOSLCC2376_0487, LMOSLCC2376_2052, LMOSLCC2376_2053, LMOSLCC2376_2054, LMOSLCC2376_2562, LMOSLCC2376_2563, LMOSLCC2376_2564, LMOSLCC2376_1528, LMOSLCC2376_0518, LMOSLCC2376_0154, LMOSLCC2376_0155, LMOSLCC2376_2370